SRR9275443.asm1 (Gibbons-Lab/2021_microbiome_course_data): Transport, solvent extrusion
Organism: an organism or community that the file does not name
4 reactions and 2 genes.
The model file names no subsystems; reactions are grouped by the subsystem or pathway that their identifiers have in BiGG, VMH, KEGG or MetaCyc, so a group may be only a fragment of its pathway.

1. Chloramphenicol extrusion via ABC system (CMtexabc)
   ATP [cytosol] + Chloramphenicol [cytosol] + H2O [cytosol] => ADP [cytosol] + Chloramphenicol [extracellular space] + H+ [cytosol] + Phosphate [cytosol]
   Genes: k141_19_80

2. Formaldehyde extrusion  pp (FALDtpp2)
   Formaldehyde [cytosol] + H+ [periplasm] => Formaldehyde [periplasm] + H+ [cytosol]
   Genes: k141_28_80

3. Indole 3 acetic acid export  periplasm (IND3ACtpp)
   H+ [periplasm] + Indole 3 acetate [cytosol] => H+ [cytosol] + Indole 3 acetate [periplasm]

4. Phenylethanol extrusiont via ABC system (PEALtabc)
   ATP [cytosol] + H2O [cytosol] + Phenylethyl alcohol [cytosol] => ADP [cytosol] + H+ [cytosol] + Phenylethyl alcohol [extracellular space] + Phosphate [cytosol]
   Genes: k141_19_80